De Novo Triacylglycerol Biosynthesis TG(18:3(6Z,9Z,12Z)/20:5(5Z,8Z,11Z,14Z,17Z)/22:5(7Z,10Z,13Z,16Z,19Z)) (SMP0024697, PW025572)

Organism: Homo sapiens
Category: Metabolic

Reactions and transport:
1. NADH + Dihydroxyacetone phosphate + Hydrogen Ion => NAD + Glycerol 3-phosphate; catalysed by Glycerol-3-phosphate dehydrogenase [NAD(+)], cytoplasmic (GPD1)
2. gamma-Linolenoyl-CoA + Glycerol 3-phosphate => Coenzyme A + LPA(18:3(6Z,9Z,12Z)/0:0); catalysed by Glycerol-3-phosphate acyltransferase 1, mitochondrial (GPAM)
3. Eicosapentaenoyl-CoA + LPA(18:3(6Z,9Z,12Z)/0:0) => Coenzyme A + PA(18:3(6Z,9Z,12Z)/20:5(5Z,8Z,11Z,14Z,17Z)); catalysed by 1-acyl-sn-glycerol-3-phosphate acyltransferase alpha (AGPAT1)
4. Water + PA(18:3(6Z,9Z,12Z)/20:5(5Z,8Z,11Z,14Z,17Z)) => Phosphate + DG(18:3(6Z,9Z,12Z)/20:5(5Z,8Z,11Z,14Z,17Z)/0:0); catalysed by Phosphatidate phosphatase LPIN1 (LPIN1)
5. Clupanodonoyl-CoA + DG(18:3(6Z,9Z,12Z)/20:5(5Z,8Z,11Z,14Z,17Z)/0:0) => Coenzyme A + TG(18:3(6Z,9Z,12Z)/20:5(5Z,8Z,11Z,14Z,17Z)/22:5(7Z,10Z,13Z,16Z,19Z)); catalysed by Diacylglycerol O-acyltransferase 1 (DGAT1)

Linked pathways:
Glycolysis via Dihydroxyacetone phosphate

Proteins:
Glycerol-3-phosphate acyltransferase 1, mitochondrial (GPAM, Q9HCL2); Glycerol-3-phosphate dehydrogenase [NAD(+)], cytoplasmic (GPD1, P21695); 1-acyl-sn-glycerol-3-phosphate acyltransferase alpha (AGPAT1, Q99943); Diacylglycerol O-acyltransferase 1 (DGAT1, O75907); Phosphatidate phosphatase LPIN1 (LPIN1, Q14693)

Metabolites:
Clupanodonoyl-CoA; Coenzyme A; DG(18:3(6Z,9Z,12Z)/20:5(5Z,8Z,11Z,14Z,17Z)/0:0); Dihydroxyacetone phosphate; Eicosapentaenoyl-CoA; Glycerol 3-phosphate; Hydrogen Ion; LPA(18:3(6Z,9Z,12Z)/0:0); NAD; NADH; PA(18:3(6Z,9Z,12Z)/20:5(5Z,8Z,11Z,14Z,17Z)); Phosphate; TG(18:3(6Z,9Z,12Z)/20:5(5Z,8Z,11Z,14Z,17Z)/22:5(7Z,10Z,13Z,16Z,19Z)); Water; gamma-Linolenoyl-CoA

Description:
A triglyceride (TG, triacylglycerol, TAG, or triacylglyceride) is an ester derived from glycerol and three fatty acids. Triglycerides are the main constituents of body fat in humans and other animals, as well as vegetable fat. They are also present in the blood to enable the bidirectional transference of adipose fat and blood glucose from the liver, and are a major component of human skin oils. (Wikipedia) De novo biosynthesis of triglycerides is also known as the phosphatidic acid pathway, and it is mainly associated with the liver and adipose tissue. All membrane-localized enzymes are coloured dark green in the image. First, dihydroxyacetone phosphate (or glycerone phosphate) from glycolysis is used by the cytosolic enzyme glycerol-3-phosphate dehydrogenase [NAD(+)] to synthesize sn-glycerol 3-phosphate. Second, the mitochondrial outer membrane enzyme glycerol-3-phosphate acyltransferase esterifies an acyl-group to the sn-1 position of sn-glycerol 3-phosphate to form 1-acyl-sn-glycerol 3-phosphate (lysophosphatidic acid or LPA). The next three steps are localized to the endoplasmic reticulum membrane. The enzyme 1-acyl-sn-glycerol-3-phosphate acyltransferase converts LPA into phosphatidic acid (1,2-diacyl-sn-glycerol 3-phosphate) by esterifying an acyl-group to the sn-2 position of the glycerol backbone. Next, magnesium-dependent phosphatidate phosphatase catalyzes the conversion of phosphatidic acid into diacylglycerol. Last, the enzyme diacylglycerol O-acyltransferase synthesizes triacylglycerol from diacylglycerol and a fatty acyl-CoA.

References:
PMID 18238778, PMID 21873652, PMID 16214399, PMID 8944226, PMID 24549054, PMID 7772607, PMID 14702039, PMID 17974005